SRR9274678.asm1 (Gibbons-Lab/2021_microbiome_course_data): PEP-dependent transporter
Organism: an organism or community that the file does not name
3 reactions and 2 genes.
The model file names no subsystems; reactions are grouped by the subsystem or pathway that their identifiers have in BiGG, VMH, KEGG or MetaCyc, so a group may be only a fragment of its pathway.

reaction | equation | compartment | EC | gene rule | PMID
FUCpts | L-fuculose [extracellular space] + Phosphoenolpyruvate [cytosol] -> L-Fuculose 1-phosphate [cytosol] + Pyruvate [cytosol] | several | - | - | -
GLCADpts | Alpha D-glucose [extracellular space] + Phosphoenolpyruvate [cytosol] -> Alpha-D-glucose 6 phosphate [cytosol] + Pyruvate [cytosol] | several | - | k141_63_70 | -
D-sorbitol transport via PEP:Pyr PTS | Phosphoenolpyruvate [cytosol] + D-Sorbitol [extracellular space] -> Pyruvate [cytosol] + D-Sorbitol 6-phosphate [cytosol] | several | - | k141_9_2 | -

Genes: k141_63_70, k141_9_2